Leptolyngbya_sp.O-77 (paromita98/RECONSTRUCTION-OF-GENOME-SCALE-METABOLIC-MODEL): phytosterol biosynthesis (plants)
Organism: an organism or community that the file does not name
3 reactions and 2 genes.

1. Lanosterol,NADPH:oxygen oxidoreductase (14-methyl cleaving), EC 1.14.14.154, 1.14.13.70
   2 H+ + 3 O2 + 3 NADPH + Lanosterol -> 4 H2O + 3 NADP + Formate + 4,4-Dimethyl-5alpha-cholesta-8,14,24-trien-3beta-ol  (cytosol)
   Genes: NZ_AP017367_1_2792709_2794070

2. sterol,NADPH:oxygen oxidoreductase (14-methyl cleaving), EC 1.14.14.154, 1.14.13.70
   2 H+ + 3 O2 + 3 NADPH + Obtusifoliol -> 4 H2O + 3 NADP + Formate + delta8,14 -Sterol  (cytosol)
   Genes: NZ_AP017367_1_2792709_2794070

3. S-adenosyl-L-methionine:24-methylenelophenol C-methyltransferase, EC 2.1.1.143
   S-Adenosyl-L-methionine + 24-Methylene lophenol -> H+ + S-Adenosyl-homocysteine + 24-Ethylidene lophenol  (cytosol)
   Genes: NZ_AP017367_1_4099111_4097972